Amino sugar and nucleotide sugar metabolism in Escherichia coli (strain ATCC 9637 / CCM 2024 / DSM 1116 / NCIMB 8666 / NRRL B-766 / W)
Subsystem of Path2Models BMID000000142511, a genome-scale metabolic model of Escherichia coli (strain ATCC 9637 / CCM 2024 / DSM 1116 / NCIMB 8666 / NRRL B-766 / W). It holds 45 reactions and 74 genes.
The model assigns no subsystems; reactions are grouped by the KEGG pathway of their KEGG reaction, so a group may be only a fragment of its pathway. Arrows are two-way because the pipeline did not curate directions.

1. GDP-L-fucose:NADP+ 4-oxidoreductase (3,5-epimerizing) (MNXR2597_i), EC 1.1.1.271
   H(+) + GDP-4-dehydro-6-deoxy-alpha-D-mannose(2-) + NADPH <-> GDP-beta-L-fucose(2-) + NADP(+)  (intracellular)
   Genes: WFL_10820 or MetaCyc_GJE5_2206_MONOMER

2. UDP-N-acetylmuramate:NADP+ oxidoreductase (MNXR55988_i), EC 1.1.1.158
   H(+) + UDP-N-acetyl-3-O-(1-carboxylatovinyl)-alpha-D-glucosamine + NADPH <-> NADP(+) + UDP-N-acetyl-alpha-D-muramate  (intracellular)
   Genes: WFL_21095 or MetaCyc_GJE5_4319_MONOMER

3. UDP-N-acetylmuramate:NADP+ oxidoreductase (MNXR56251_i), EC 1.1.1.158
   H(+) + NADH(2-) + UDP-N-acetyl-3-O-(1-carboxylatovinyl)-alpha-D-glucosamine <-> UDP-N-acetyl-alpha-D-muramate + NAD(+)  (intracellular)
   Genes: WFL_21095

4. UDP-glucose:NAD+ 6-oxidoreductase (MNXR24865_i), EC 1.1.1.22
   H2O + UDP-D-glucose(2-) + 2 NAD(+) <-> 3 H(+) + 2 NADH(2-) + UDP-alpha-D-glucuronate(3-)  (intracellular)
   Genes: WFL_10715 or MetaCyc_GJE5_2185_MONOMER

5. UDP-N-acetyl-D-mannosamine:NAD+ 1-oxidoreductase (MNXR55975_i), EC 1.1.1.336
   H2O + 2 NAD(+) + UDP-N-acetyl-alpha-D-mannosamine <-> 3 H(+) + 2 NADH(2-) + UDP-N-acetyl-alpha-D-mannosaminouronate  (intracellular)
   Genes: WFL_19945

6. R07658 (MNXR5228_i), EC 1.1.1.305
   NAD(+) + UDP-alpha-D-glucuronate(3-) <-> NADH(2-) + CO(2) + UDP-beta-L-threo-pentopyranos-4-ulose(2-)  (intracellular)
   Genes: WFL_11970 or MetaCyc_GJE5_2442_MONOMER

7. R07659 (MNXR32552_i), EC 2.6.1.87
   UDP-4-amino-4-deoxy-beta-L-arabinose + 2-oxoglutarate <-> UDP-beta-L-threo-pentopyranos-4-ulose(2-) + L-glutamate  (intracellular)
   Genes: WFL_11960 or MetaCyc_GJE5_2440_MONOMER

8. L-glutamine:D-fructose-6-phosphate isomerase (deaminating) (MNXR37162_i), EC 2.6.1.16
   L-glutamine zwitterion + beta-D-fructofuranose 6-phosphate(2-) <-> 2-ammonio-2-deoxy-D-glucopyranose 6-phosphate(1-) + L-glutamate  (intracellular)
   Genes: WFL_19710 or WFL_03590 or WFL_06000 or MetaCyc_GJE5_4022_MONOMER

9. D-glucosamine-6-phosphate aminohydrolase (ketol isomerizing) (MNXR37125_i), EC 3.5.99.6
   H2O + 2-ammonio-2-deoxy-D-glucopyranose 6-phosphate(1-) <-> NH4(+) + beta-D-fructofuranose 6-phosphate(2-)  (intracellular)
   Genes: WFL_03590 or WFL_06000 or WFL_19710 or MetaCyc_GJE5_728_MONOMER

10. alpha-D-Glucose 6-phosphate ketol-isomerase (MNXR35757_i), EC 5.3.1.9
   beta-D-fructofuranose 6-phosphate(2-) <-> alpha-D-glucose 6-phosphate(2-)  (intracellular)
   Genes: WFL_21330 or MetaCyc_GJE5_4375_MONOMER

11. Protein-N(pai)-phosphohistidine:sugar N(pai)-phosphotransferase (MNXR15133_i), EC 2.7.1.69
   2 H(+) + alpha-D-glucose 6-phosphate(2-) + Protein histidine <-> D-glucopyranose + Protein N(pi)-phospho-L-histidine  (intracellular)
   Genes: WFL_05905 or WFL_08750 or WFL_12955

12. Protein-N(pai)-phosphohistidine:sugar N(pai)-phosphotransferase (MNXR15097_i), EC 2.7.1.69
   2 H(+) + D-mannopyranose 6-phosphate(2-) + Protein histidine <-> D-mannopyranose + Protein N(pi)-phospho-L-histidine  (intracellular)
   Genes: WFL_09760 or WFL_09765 or WFL_09770

13. Protein-N(pai)-phosphohistidine:sugar N(pai)-phosphotransferase (MNXR18215_i), EC 2.7.1.69
   2 H(+) + N-acetyl-beta-muramate 6-phosphate + Protein histidine <-> N-acetylmuramate + Protein N(pi)-phospho-L-histidine  (intracellular)
   Genes: WFL_12955 or WFL_13010

14. Protein-N(pai)-phosphohistidine:sugar N(pai)-phosphotransferase (MNXR15961_i), EC 2.7.1.69
   2 H(+) + N-acetyl-D-glucosamine 6-phosphate + Protein histidine <-> N-acetyl-D-glucosamine + Protein N(pi)-phospho-L-histidine  (intracellular)
   Genes: WFL_03595

15. chitobiose N-acetylglucosaminohydrolase (MNXR5635_i), EC 3.2.1.52
   N,N'-diacetylchitobiose + H2O <-> 2 N-acetyl-D-glucosamine  (intracellular)
   Genes: WFL_05935

16. ATP:D-mannose 6-phosphotransferase (MNXR2949_i), EC 2.7.1.1, 2.7.1.7
   H(+) + D-mannopyranose 6-phosphate(2-) + ADP <-> D-mannopyranose + ATP  (intracellular)
   Genes: WFL_09760 or WFL_09765 or WFL_09770

17. alpha-D-Glucose 1-phosphate 1,6-phosphomutase (MNXR34277_i), EC 5.4.2.10, 5.4.2.2, 5.4.2.5, 5.4.2.6, 5.4.2.8
   alpha-D-glucose 6-phosphate(2-) <-> alpha-D-glucose 1-phosphate(2-)  (intracellular)
   Genes: WFL_03640 or MetaCyc_GJE5_740_MONOMER or MetaCyc_GJE5_2885_MONOMER

18. UTP:alpha-D-glucose-1-phosphate uridylyltransferase (MNXR37123_i), EC 2.7.7.9
   H(+) + diphosphate(3-) + UDP-D-glucose(2-) <-> H(+) + UTP (3-) + alpha-D-glucose 1-phosphate(2-)  (intracellular)
   Genes: WFL_06480 or WFL_10770 or MetaCyc_GJE5_1325_MONOMER or MetaCyc_GJE5_2196_MONOMER

19. UDP-glucose:alpha-D-galactose-1-phosphate uridylyltransferase (MNXR56013_i), EC 2.7.7.12
   alpha-D-galactose 1-phosphate(2-) + UDP-D-glucose(2-) <-> alpha-D-glucose 1-phosphate(2-) + UDP-alpha-D-galactose  (intracellular)
   Genes: WFL_03940 or MetaCyc_GJE5_812_MONOMER

20. ATP:alpha-D-glucose-1-phosphate adenylyltransferase (MNXR33815_i), EC 2.7.7.27
   H(+) + ATP + alpha-D-glucose 1-phosphate(2-) <-> diphosphate(3-) + ADP-D-glucose  (intracellular)
   Genes: WFL_18030 or MetaCyc_GJE5_3680_MONOMER

21. GTP:alpha-D-mannose-1-phosphate guanylyltransferase (MNXR3412_i), EC 2.7.7.13
   H(+) + GTP + alpha-D-mannose 1-phosphate(2-) <-> diphosphate(3-) + GDP-alpha-D-mannose  (intracellular)
   Genes: WFL_10730 or WFL_10805 or MetaCyc_GJE5_2188_MONOMER

22. GDP-mannose 4,6-hydro-lyase (GDP-4-dehydro-6-deoxy-D-mannose-forming) (MNXR2783_i), EC 4.2.1.47
   H2O + GDP-4-dehydro-6-deoxy-alpha-D-mannose(2-) <-> GDP-alpha-D-mannose  (intracellular)
   Genes: WFL_10825 or MetaCyc_GJE5_2207_MONOMER

23. GDP:D-mannose-1-phosphate guanylyltransferase (MNXR55693_i), EC 2.7.7.22
   H(+) + GDP-alpha-D-mannose + phosphate <-> H(+) + GDP(2-) + alpha-D-mannose 1-phosphate(2-)  (intracellular)
   Genes: WFL_10730 or WFL_10805 or MetaCyc_GJE5_2188_MONOMER

24. D-mannose 6-phosphate 1,6-phosphomutase (MNXR4351_i), EC 5.4.2.8
   alpha-D-mannose 1-phosphate(2-) <-> D-mannopyranose 6-phosphate(2-)  (intracellular)
   Genes: WFL_10725 or WFL_10800 or MetaCyc_GJE5_2187_MONOMER or MetaCyc_GJE5_2202_MONOMER

25. D-mannose-6-phosphate aldose-ketose-isomerase (MNXR35641_i), EC 5.3.1.8
   beta-D-fructofuranose 6-phosphate(2-) <-> D-mannopyranose 6-phosphate(2-)  (intracellular)
   Genes: WFL_08710 or MetaCyc_GJE5_1775_MONOMER

26. UTP:N-acetyl-alpha-D-glucosamine-1-phosphate uridylyltransferase (MNXR5200_i), EC 2.7.7.23
   H(+) + diphosphate(3-) + UDP-N-acetyl-alpha-D-glucosamine(2-) <-> H(+) + UTP (3-) + N-acetyl-alpha-D-glucosamine 1-phosphate(2-)  (intracellular)
   Genes: WFL_19715 or MetaCyc_GJE5_4023_MONOMER

27. Acetyl-CoA:D-glucosamine-1-phosphate N-acetyltransferase (MNXR2417_i), EC 2.3.1.157
   H(+) + CoA + N-acetyl-alpha-D-glucosamine 1-phosphate(2-) <-> acetyl-CoA(4-) + alpha-D-glucosamine 1-phosphate(1-)  (intracellular)
   Genes: WFL_19715 or MetaCyc_GJE5_4023_MONOMER

28. acetyl-CoA:D-glucosamine-6-phosphate N-acetyltransferase (MNXR375_i), EC 2.3.1.4
   H(+) + CoA + N-acetyl-D-glucosamine 6-phosphate <-> acetyl-CoA(4-) + 2-ammonio-2-deoxy-D-glucopyranose 6-phosphate(1-)  (intracellular)
   Genes: WFL_03585

29. N-Acetyl-D-glucosamine-6-phosphate amidohydrolase (MNXR542_i), EC 3.5.1.25
   H2O + N-acetyl-D-glucosamine 6-phosphate <-> acetate + 2-ammonio-2-deoxy-D-glucopyranose 6-phosphate(1-)  (intracellular)
   Genes: WFL_03585 or MetaCyc_GJE5_727_MONOMER

30. D-Glucosamine 1-phosphate 1,6-phosphomutase (MNXR4183_i), EC 5.4.2.10, 5.4.2.2
   alpha-D-glucosamine 1-phosphate(1-) <-> 2-ammonio-2-deoxy-D-glucopyranose 6-phosphate(1-)  (intracellular)
   Genes: WFL_16865 or MetaCyc_GJE5_3439_MONOMER

31. UTP:alpha-D-galactose-1-phosphate uridylyltransferase (MNXR55540_i), EC 2.7.7.10
   H(+) + diphosphate(3-) + UDP-alpha-D-galactose <-> H(+) + UTP (3-) + alpha-D-galactose 1-phosphate(2-)  (intracellular)
   Genes: WFL_03940 or MetaCyc_GJE5_812_MONOMER

32. ATP:D-galactose 1-phosphotransferase (MNXR32659_i), EC 2.7.1.6
   H(+) + alpha-D-galactose 1-phosphate(2-) + ADP <-> ATP + D-galactopyranose  (intracellular)
   Genes: WFL_03935

33. UDP-glucose 4-epimerase (MNXR55998_i), EC 5.1.3.2
   UDP-D-glucose(2-) <-> UDP-alpha-D-galactose  (intracellular)
   Genes: WFL_03945 or WFL_10740 or MetaCyc_GJE5_813_MONOMER

34. ATP:alpha-D-glucose 6-phosphotransferase (MNXR14890_i), EC 2.7.1.1, 2.7.1.2
   H(+) + alpha-D-glucose 6-phosphate(2-) + ADP <-> ATP + alpha-D-glucose  (intracellular)
   Genes: WFL_12860

35. Polyphosphate:D-glucose 6-phosphotransferase (MNXR14977_i), EC 2.7.1.63
   an oligophosphate + alpha-D-glucose <-> an oligophosphate + alpha-D-glucose 6-phosphate(2-)  (intracellular)
   Genes: WFL_12860

36. ATP:D-fructose 6-phosphotransferase (MNXR35952_i), EC 2.7.1.1, 2.7.1.4
   H(+) + ADP + beta-D-fructofuranose 6-phosphate(2-) <-> beta-D-fructofuranose + ATP  (intracellular)
   Genes: WFL_02290 or WFL_12730 or MetaCyc_GJE5_463_MONOMER

37. UDP-N-acetyl-D-glucosamine 2-epimerase (MNXR55977_i), EC 3.2.1.-, 3.2.1.183, 5.1.3.14
   H2O + UDP-N-acetyl-alpha-D-glucosamine(2-) <-> H(+) + UDP + N-acetyl-alpha-D-mannosamine  (intracellular)
   Genes: WFL_19940 or MetaCyc_GJE5_4074_MONOMER

38. ATP:N-acyl-D-mannosamine 6-phosphotransferase (MNXR55039_i), EC 2.7.1.59, 2.7.1.60
   H(+) + N-acetyl-D-mannosamine-6-phosphate + ADP <-> ATP + N-acetyl-alpha-D-mannosamine  (intracellular)
   Genes: WFL_17065 or MetaCyc_GJE5_3480_MONOMER

39. D-Mannitol:NAD+ 2-oxidoreductase (MNXR54958_i), EC 4.1.3.3
   pyruvate + N-acetyl-alpha-D-mannosamine <-> N-acetylneuraminate  (intracellular)
   Genes: WFL_17080

40. R07660 (MNXR5267_i), EC 2.1.2.13
   H(+) + UDP-4-deoxy-4-formamido-beta-L-arabinose + (6S)-5,6,7,8-tetrahydrofolate <-> UDP-4-amino-4-deoxy-beta-L-arabinose + 10-formyltetrahydrofolate(2-)  (intracellular)
   Genes: WFL_11970 or MetaCyc_GJE5_2442_MONOMER

41. UDP-4-deoxy-4-formamido-L-arabinose:undecaprenyl-phosphate 4-deoxy-4-formamido-L-arabinosyltransferase (MNXR57352_i), EC 2.4.2.-, 2.7.8.30, 2.7.8.-
   UDP-4-deoxy-4-formamido-beta-L-arabinose + ditrans,octacis-undecaprenyl phosphate <-> 4-deoxy-4-formamido-alpha-L-arabinopyranosyl di-trans,octa-cis-undecaprenyl phosphate + UDP  (intracellular)
   Genes: WFL_11965

42. UDP-N-acetyl-D-glucosamine 2-epimerase (MNXR55976_i), EC 5.1.3.14
   UDP-N-acetyl-alpha-D-glucosamine(2-) <-> UDP-N-acetyl-alpha-D-mannosamine  (intracellular)
   Genes: WFL_19940 or MetaCyc_GJE5_4074_MONOMER

43. Phosphoenolpyruvate:UDP-N-acetyl-D-glucosamine 1-carboxyvinyl-transferase (MNXR55980_i), EC 2.5.1.7
   UDP-N-acetyl-alpha-D-glucosamine(2-) + phosphoenolpyruvate <-> UDP-N-acetyl-3-O-(1-carboxylatovinyl)-alpha-D-glucosamine + phosphate  (intracellular)
   Genes: WFL_16930 or MetaCyc_GJE5_3452_MONOMER

44. N-Acetyl-D-glucosamine 6-phosphate 2-epimerase (MNXR55038_i), EC 5.1.3.9
   N-acetyl-D-glucosamine 6-phosphate <-> N-acetyl-D-mannosamine-6-phosphate  (intracellular)
   Genes: WFL_17070 or MetaCyc_GJE5_3481_MONOMER

45. N-acetylmuramate 6-phosphate hydro-lyase (N-acetyl-D-glucosamine 6-phosphate forming) (MNXR393_i), EC 4.2.1.126
   (R)-lactate + N-acetyl-D-glucosamine 6-phosphate <-> N-acetyl-beta-muramate 6-phosphate + H2O  (intracellular)
   Genes: WFL_13005